One subsystem of SRR9220158.asm1 (Gibbons-Lab/2021_microbiome_course_data), a genome-scale metabolic model of an organism or community that the file does not name: 3 reactions and 1 gene.
The model file names no subsystems; reactions are grouped by the subsystem or pathway that their identifiers have in BiGG, VMH, KEGG or MetaCyc, so a group may be only a fragment of its pathway.

1. 2 aminoethylphosphonate pyruvate transaminase
   2-Aminoethylphosphonate + Pyruvate ⇌ L-Alanine + Phosphonoacetaldehyde + H+  (cytosol)

2. Phosphonoaldehyde dehydrogenase   NADH
   NADH + O2 + Phosphonoacetaldehyde ⇌ H2O + NAD+ + Phosphonoacetate  (cytosol)

3. Phosphonoacetate hydrolase
   H2O + Phosphonoacetate → Acetate + Phosphate  (cytosol)
   Genes: k141_181_98

Subsystem: Phosphonate and phosphinate metabolism